One subsystem of P. pastoris model iMT1026 v3 (edkerk/pcSecYeastSpecies), a genome-scale metabolic model of Komagataella phaffii GS115: 15 reactions and 16 genes.

1. uroporphyrinogen decarboxylase (uroporphyrinogen I), EC 4.1.1.37
   4 H+ + Uroporphyrinogen I => 4 CO2 + Coproporphyrinogen I  (cytosol)
   Genes: PAS_chr3_0954

2. 5-aminolevulinate synthase, EC 2.3.1.37
   H+ + Succinyl-CoA + Glycine => CO2 + CoA + 5-Aminolevulinate  (mitochondria)
   Genes: PAS_chr2-1_0716

3. porphobilinogen synthase, EC 4.2.1.24
   2 5-Aminolevulinate => 2 H2O + H+ + Porphobilinogen  (cytosol)
   Genes: PAS_chr4_0418

4. hydroxymethylbilane synthase, EC 2.5.1.61
   H2O + 4 Porphobilinogen => 4 Ammonium + Hydroxymethylbilane  (cytosol)
   Genes: PAS_chr1-4_0303

5. uroporphyrinogen-III synthase, EC 4.2.1.75
   Hydroxymethylbilane => H2O + Uroporphyrinogen III  (cytosol)
   Genes: PAS_chr2-1_0533

6. uroporphyrinogen methyltransferase, EC 2.1.1.107
   2 S-Adenosyl-L-methionine + Uroporphyrinogen III => H+ + 2 S-Adenosyl-L-homocysteine + dihydrosirohydrochlorin  (cytosol)
   Genes: PAS_chr1-3_0078

7. sirohydrochlorin dehydrogenase, EC 1.3.1.76
   NAD+ + dihydrosirohydrochlorin => H+ + NADH + sirohydrochlorin  (cytosol)
   Genes: PAS_chr1-4_0222

8. sirohydrochlorin ferrochetalase, EC 4.99.1.4
   Fe2+ + sirohydrochlorin => 2 H+ + Siroheme  (cytosol)
   Genes: PAS_chr1-4_0222

9. uroporphyrinogen decarboxylase (uroporphyrinogen III), EC 4.1.1.37
   4 H+ + Uroporphyrinogen III => 4 CO2 + Coproporphyrinogen III  (cytosol)
   Genes: PAS_chr3_0954

10. coproporphyrinogen oxidase (O2 required), EC 1.3.3.3
   2 H+ + Oxygen + Coproporphyrinogen III => 2 H2O + 2 CO2 + Protoporphyrinogen IX  (cytosol)
   Genes: PAS_chr3_0943

11. protoporphyrinogen oxidase, mitochondrial, EC 1.3.3.4
   3 Oxygen + 2 Protoporphyrinogen IX => 6 H2O + 2 Protoporphyrin  (mitochondria)
   Genes: PAS_chr4_0055

12. Ferrochelatase, mitochondrial, EC 4.99.1.1
   Fe2+ + Protoporphyrin => 2 H+ + Protoheme  (mitochondria)
   Genes: PAS_chr3_0264

13. Heme O synthase, mitochondrial, EC 2.5.1.-
   H2O + Protoheme + Farnesyl diphosphate => Diphosphate + Heme O  (mitochondria)
   Genes: PAS_chr1-3_0194

14. Heme O monooxygenase, mitochondrial
   Oxygen + NADH + Heme O => H2O + H+ + NAD+ + Heme A  (mitochondria)
   Genes: PAS_chr4_0449 or PAS_chr3_0058 or PAS_FragB_0042

15. Cytochrome c apocytochrome-c-lyase, EC 4.4.1.17
   Protoheme => Ferricytochrome c  (mitochondria)
   Genes: PAS_chr2-2_0293 and PAS_chr2-2_0290

Subsystem: Porphyrin and Chlorophyll Metabolism